One subsystem of acIII-FNE-F8_SEED_model (celawson87/reverseEcology), a genome-scale metabolic model of an organism or community that the file does not name: 8 reactions and 8 genes.
The model file names no subsystems; reactions are grouped by the subsystem or pathway that their identifiers have in BiGG, VMH, KEGG or MetaCyc, so a group may be only a fragment of its pathway.

1. Acetyl-CoA:D-glucosamine-1-phosphate N-acetyltransferase, EC 2.3.1.4
   D-Glucosamine1-phosphate + Acetyl-CoA -> H+ + N-Acetyl-D-glucosamine1-phosphate + CoA  (cytosol_0)
   Genes: acIII-FNE-F8_CDS_4653 and acIII-FNE-F8_CDS_4653

2. UTP:N-acetyl-alpha-D-glucosamine-1-phosphate uridylyltransferase, EC 2.7.7.23
   N-Acetyl-D-glucosamine1-phosphate + UTP <-> PPi + UDP-N-acetylglucosamine  (cytosol_0)
   Genes: acIII-FNE-F8_CDS_4653 and acIII-FNE-F8_CDS_4653

3. Phosphoenolpyruvate:UDP-N-acetyl-D-glucosamine, EC 2.5.1.7
   Phosphoenolpyruvate + UDP-N-acetylglucosamine <-> UDP-N-acetylglucosamine enolpyruvate + H+ + Phosphate  (cytosol_0)
   Genes: acIII-FNE-F8_CDS_4299

4. UDP-N-acetylmuramate:NADP+ oxidoreductase, EC 1.1.1.158
   UDP-MurNAc + NADP <-> UDP-N-acetylglucosamine enolpyruvate + H+ + NADPH  (cytosol_0)
   Genes: acIII-FNE-F8_CDS_3362

5. UDP-N-acetyl-D-glucosamine 4-epimerase, EC 5.1.3.7
   UDP-N-acetylglucosamine <-> UDP-N-acetyl-D-galactosamine  (cytosol_0)
   Genes: acIII-FNE-F8_CDS_4505 or acIII-FNE-F8_CDS_4466

6. N-Acetylneuraminate pyruvate-lyase (pyruvate-phosphorylating), EC 2.5.1.56
   H2O + N-Acetyl-D-mannosamine + Phosphoenolpyruvate -> H+ + Phosphate + Neu5Ac  (cytosol_0)
   Genes: acIII-FNE-F8_CDS_4519

7. CTP:N-acylneuraminate cytidylyltransferase, EC 2.7.7.43
   Neu5Ac + CTP -> CMP-N-acetylneuraminate + PPi  (cytosol_0)
   Genes: acIII-FNE-F8_CDS_4520

8. D-Glucosamine 1-phosphate 1,6-phosphomutase, EC 5.4.2.2
   D-Glucosamine1-phosphate <-> D-Glucosamine phosphate  (cytosol_0)
   Genes: acIII-FNE-F8_CDS_2780

Genes: acIII-FNE-F8_CDS_4653, acIII-FNE-F8_CDS_4299, acIII-FNE-F8_CDS_4519, acIII-FNE-F8_CDS_4505, acIII-FNE-F8_CDS_4466, acIII-FNE-F8_CDS_2780, acIII-FNE-F8_CDS_3362, acIII-FNE-F8_CDS_4520

Subsystem: Amino sugar and nucleotide sugar metabolism